Pantothenate and CoA biosynthesis - Flavobacterium psychrophilum Z2
KEGG pathway fpsz00770
Organism: Flavobacterium psychrophilum Z2 (Prokaryotes > Bacteria > Bacteroidota > Flavobacterium)
The steps and any description are KEGG's general ones. This genome's genes are matched to them by orthology.
Class: Metabolism > Metabolism of cofactors and vitamins

Coenzyme A biosynthesis, pantothenate => CoA (module M00120, complete in this genome)
Step 1: Pantothenate => D-4'-Phosphopantothenate. ATP + Pantothenate <=> ADP + D-4'-Phosphopantothenate (R03018, EC 2.7.1.33). Catalysed by type III pantothenate kinase: AMR72_07540.
Step 2: D-4'-Phosphopantothenate => (R)-4'-Phosphopantothenoyl-L-cysteine. CTP + D-4'-Phosphopantothenate + L-Cysteine <=> CMP + Diphosphate + (R)-4'-Phosphopantothenoyl-L-cysteine (R04231, EC 6.3.2.5). Catalysed by phosphopantothenoylcysteine decarboxylase / phosphopantothenate---cysteine ligase: AMR72_16890.
Step 3: (R)-4'-Phosphopantothenoyl-L-cysteine => Pantetheine 4'-phosphate. (R)-4'-Phosphopantothenoyl-L-cysteine <=> Pantetheine 4'-phosphate + CO2 (R03269, EC 4.1.1.36). Catalysed by phosphopantothenoylcysteine decarboxylase / phosphopantothenate---cysteine ligase: AMR72_16890.
Step 4: Pantetheine 4'-phosphate <=> Dephospho-CoA. ATP + Pantetheine 4'-phosphate <=> Diphosphate + Dephospho-CoA (R03035, EC 2.7.7.3). Catalysed by pantetheine-phosphate adenylyltransferase: AMR72_04585.
Step 5: Dephospho-CoA => CoA. ATP + Dephospho-CoA <=> ADP + CoA (R00130, EC 2.7.1.24). Catalysed by dephospho-CoA kinase: AMR72_16920.

Pantothenate biosynthesis, valine/L-aspartate => pantothenate (module M00119, partly present)
Step 1: L-Valine <=> 3-Methyl-2-oxobutanoic acid. L-Valine + 2-Oxoglutarate <=> 3-Methyl-2-oxobutanoic acid + L-Glutamate (R01214, EC 2.6.1.42). Catalysed by branched-chain amino acid aminotransferase: AMR72_05805, AMR72_16090.
Step 2: 3-Methyl-2-oxobutanoic acid => 2-Dehydropantoate. 5,10-Methylenetetrahydrofolate + 3-Methyl-2-oxobutanoic acid + H2O <=> Tetrahydrofolate + 2-Dehydropantoate (R01226, EC 2.1.2.11). Catalysed by 3-methyl-2-oxobutanoate hydroxymethyltransferase: AMR72_01285.
Step 3: 2-Dehydropantoate <=> (R)-Pantoate. Reaction R02472. No gene is listed for this step.
Step 4: New starting compound: L-Aspartate => beta-Alanine. L-Aspartate <=> beta-Alanine + CO2 (R00489, EC 4.1.1.11). Catalysed by aspartate 1-decarboxylase: AMR72_09220.
Step 5: (R)-Pantoate + beta-Alanine => Pantothenate. ATP + (R)-Pantoate + beta-Alanine <=> AMP + Diphosphate + Pantothenate (R02473, EC 6.3.2.1). Catalysed by pantoate--beta-alanine ligase: AMR72_09215.

Further reactions
* CoA + Apo-[acyl-carrier protein] => Acyl-carrier protein + Adenosine 3',5'-bisphosphate. CoA + Apo-[acyl-carrier protein] <=> Adenosine 3',5'-bisphosphate + Acyl-carrier protein (R01625, EC 2.7.8.-). Catalysed by 4'-phosphopantetheinyl transferase: AMR72_12085.
* Acyl-carrier protein => Pantetheine 4'-phosphate + Apo-[acyl-carrier protein]. Acyl-carrier protein + H2O <=> Pantetheine 4'-phosphate + Apo-[acyl-carrier protein] (R01623, EC 3.1.4.14). Catalysed by acyl carrier protein phosphodiesterase: AMR72_16680.
* Pantetheine => Pantetheine 4'-phosphate. ATP + Pantetheine <=> ADP + Pantetheine 4'-phosphate (R02971, EC 2.7.1.33). Catalysed by type III pantothenate kinase: AMR72_07540.
* N-((R)-Pantothenoyl)-L-cysteine => (R)-4'-Phosphopantothenoyl-L-cysteine. ATP + N-((R)-Pantothenoyl)-L-cysteine <=> ADP + (R)-4'-Phosphopantothenoyl-L-cysteine (R04391, EC 2.7.1.33). Catalysed by type III pantothenate kinase: AMR72_07540.

Modules complete in this genome
* Coenzyme A biosynthesis, pantothenate => CoA (M00120)
